Cardiolipin Biosynthesis CL(15:0/15:0/20:1(11Z)/20:4(8Z,11Z,14Z,17Z)) (SMP0097756, PW098779)

Organism: Drosophila melanogaster
Category: Metabolite Pathway / Metabolic

Summary
Cardiolipin (CL) is an important component of the inner mitochondrial membrane where it constitutes about 20% of the total lipid composition. It is essential for the optimal function of numerous enzymes that are involved in mitochondrial energy metabolism (Wikipedia). Cardiolipin biosynthesis occurs mainly in the mitochondria, but there also exists an alternative synthesis route for CDP-diacylglycerol that takes place in the endoplasmic reticulum. This second route may supplement this pathway. All membrane-localized enzymes are coloured dark green in the image. First, dihydroxyacetone phosphate (or glycerone phosphate) from glycolysis is used by the cytosolic enzyme glycerol-3-phosphate dehydrogenase [NAD(+)] to synthesize sn-glycerol 3-phosphate. Second, the mitochondrial outer membrane enzyme glycerol-3-phosphate acyltransferase esterifies an acyl-group to the sn-1 position of sn-glycerol 3-phosphate to form 1-acyl-sn-glycerol 3-phosphate (lysophosphatidic acid or LPA). Third, the enzyme 1-acyl-sn-glycerol-3-phosphate acyltransferase converts LPA into phosphatidic acid (PA or 1,2-diacyl-sn-glycerol 3-phosphate) by esterifying an acyl-group to the sn-2 position of the glycerol backbone. PA is then transferred to the inner mitochondrial membrane to continue cardiolipin synthesis. Fourth, magnesium-dependent phosphatidate cytidylyltransferase catalyzes the conversion of PA into CDP-diacylglycerol. Fifth, CDP-diacylglycerol--glycerol-3-phosphate 3-phosphatidyltransferase synthesizes phosphatidylglycerophosphate (PGP). Sixth, phosphatidylglycerophosphatase and protein-tyrosine phosphatase dephosphorylates PGP to form phosphatidylglycerol (PG). Last, cardiolipin synthase catalyzes the synthesis of cardiolipin by transferring a phosphatidyl group from a second CDP-diacylglycerol to PG. It requires a divalent metal cation cofactor.

Proteins
Phosphatidate cytidylyltransferase (CdsA-RA, B6IDT4); BcDNA.GH07066 (mino, Q9Y137); 1-acyl-sn-glycerol-3-phosphate acyltransferase (Agpat1, Q9VYJ4); Glycerol-3-phosphate dehydrogenase [NAD(+)], cytoplasmic (Gpdh, Q9VML0); CDP-diacylglycerol--glycerol-3-phosphate 3-phosphatidyltransferase (PL D, Q9VE36); Phosphatidylglycerophosphatase and protein-tyrosine phosphatase 1 (PTPMT1, Q9VCI6); Probable cardiolipin synthase (CMP-forming) (CLS, Q9VBN4)

Metabolites
CDP-DG(15:0/15:0); CDP-DG(20:1(11Z)/20:4(8Z,11Z,14Z,17Z)); CL(15:0/15:0/20:1(11Z)/20:4(8Z,11Z,14Z,17Z)); Coenzyme A; Cytidine monophosphate; Cytidine triphosphate; Dihydroxyacetone phosphate; Glycerol 3-phosphate; Hydrogen Ion; LPA(15:0/0:0); NAD; NADH; PA(15:0/15:0); PG(15:0/15:0); PGP(15:0/15:0); Pentadecanoyl-CoA; Phosphate; Pyrophosphate; Water

Reactions
1. NADH + Dihydroxyacetone phosphate + Hydrogen Ion => NAD + Glycerol 3-phosphate; catalysed by Glycerol-3-phosphate dehydrogenase [NAD(+)], cytoplasmic (Gpdh)
2. Pentadecanoyl-CoA + Glycerol 3-phosphate => Coenzyme A + LPA(15:0/0:0); catalysed by BcDNA.GH07066 (mino)
3. Pentadecanoyl-CoA + LPA(15:0/0:0) => Coenzyme A + PA(15:0/15:0); catalysed by 1-acyl-sn-glycerol-3-phosphate acyltransferase (Agpat1)
4. Transport: PA(15:0/15:0) [Mitochondrial Outer Membrane] => PA(15:0/15:0) [Mitochondrial Inner Membrane]
5. Cytidine triphosphate + PA(15:0/15:0) => CDP-DG(15:0/15:0) + Pyrophosphate; catalysed by Phosphatidate cytidylyltransferase (CdsA-RA); EC 2.7.7.41
6. CDP-DG(15:0/15:0) + Glycerol 3-phosphate => Cytidine monophosphate + PGP(15:0/15:0); catalysed by CDP-diacylglycerol--glycerol-3-phosphate 3-phosphatidyltransferase (PL D); EC 2.7.8.5
7. Water + PGP(15:0/15:0) => PG(15:0/15:0) + Phosphate; catalysed by Phosphatidylglycerophosphatase and protein-tyrosine phosphatase 1 (PTPMT1)
8. CDP-DG(20:1(11Z)/20:4(8Z,11Z,14Z,17Z)) + PG(15:0/15:0) => Cytidine monophosphate + CL(15:0/15:0/20:1(11Z)/20:4(8Z,11Z,14Z,17Z)); catalysed by Probable cardiolipin synthase (CMP-forming) (CLS)

Linked pathways
Glycolysis via Dihydroxyacetone phosphate

References
PMID 21676256, PMID 22409430, PMID 21985965, PMID 10731132, PMID 12537568, PMID 12537572